Path2Models BMID000000141472: Reactions with no subsystem (part 1 of 4)
Organism: Listeria monocytogenes serotype 4a (strain HCC23)
649 reactions and 405 genes.

reaction | equation | compartment | EC | gene rule | PMID
Cystathionine L-homocysteine-lyase (deaminating) | H2O + cystathionine <-> homocysteine zwitterion + NH4(+) + pyruvate | intracellular | 4.4.1.8 | LMHCC_0229 or LMHCC_0887 | -
MNXR2930_i | H(+) + 2 L-methionine zwitterion <-> S-methyl-L-methionine zwitterion + homocysteine zwitterion | intracellular | 2.1.1.10 | MetaCyc_GIW4_925_MONOMER | -
Monocarboxylic acid amide amidohydrolase | H2O + monocarboxylic acid amide <-> H(+) + NH4(+) + fatty acid anion | intracellular | 3.5.1.4 | MetaCyc_GIW4_1586_MONOMER or MetaCyc_GIW4_1816_MONOMER | -
Acyl phosphate phosphohydrolase | H(+) + fatty acid anion + phosphate <-> acyl monophosphate + H2O | intracellular | 3.6.1.7 | MetaCyc_GIW4_1224_MONOMER | -
Carboxylic-ester hydrolase | H(+) + fatty acid anion + a primary alcohol <-> carboxylic ester + H2O | intracellular | 3.1.1.1 | MetaCyc_GIW4_145_MONOMER or MetaCyc_GIW4_2085_MONOMER or MetaCyc_GIW4_147_MONOMER | -
MNXR61872_i | H2O + an N-acylated aliphatic-L-amino acid <-> fatty acid anion + an aliphatic L-amino acid | intracellular | 3.5.1.14 | MetaCyc_GIW4_2749_MONOMER | -
Alkanal,reduced-FMN:oxygen oxidoreductase (1-hydroxylating, luminescing) | 2 H(+) + H2O + hnu + flavin mononucleotide + fatty acid anion <-> FMNH2 + aldehyde + dioxygen | intracellular | 1.14.14.3 | MetaCyc_GIW4_275_MONOMER | -
alcohol:azurin oxidoreductase | a primary alcohol + an oxidized azurin <-> aldehyde + a reduced azurin | intracellular | 1.1.9.1 | MetaCyc_GIW4_2111_MONOMER | -
MNXR37386_i | 2 an oxidized cytochrome cL + a primary alcohol <-> 2 a reduced cytochrome cL + aldehyde | intracellular | 1.1.2.7 | MetaCyc_GIW4_2111_MONOMER | -
MNXR37387_i | a primary alcohol + 2 an oxidized cytochrome c550 <-> aldehyde + 2 a reduced cytochrome c550 | intracellular | 1.1.2.8 | MetaCyc_GIW4_2111_MONOMER | -
primary_alcohol:NADP+ oxidoreductase | H(+) + aldehyde + NADPH <-> NADP(+) + a primary alcohol | intracellular | 1.1.1.2, 1.1.1.71 | MetaCyc_GIW4_1579_MONOMER or MetaCyc_GIW4_2111_MONOMER | -
6-Phospho-beta-D-galactoside 6-phosphogalactohydrolase | 6-phospho-beta-D-galactoside + H2O <-> D-galactose 6-phosphate + a primary alcohol | intracellular | 3.2.1.85 | MetaCyc_GIW4_2362_MONOMER | -
Glycerophosphodiester glycerophosphohydrolase | H2O + glycerol 1-phosphodiester <-> H(+) + sn-glycerol 3-phosphate(2-) + a primary alcohol | intracellular | 3.1.4.46 | MetaCyc_GIW4_1314_MONOMER | -
MNXR61450_i | [protein]-disulfide + H2O + a primary alcohol <-> alkyl hydroperoxide + 2 peptidyl-cysteine | intracellular | 1.11.1.15 | MetaCyc_GIW4_995_MONOMER or MetaCyc_GIW4_1670_MONOMER | -
MNXR63926_i | thioredoxin + alkyl hydroperoxide <-> thioredoxin disulfide + H2O + a primary alcohol | intracellular | 1.11.1.15 | MetaCyc_GIW4_1015_MONOMER or MetaCyc_GIW4_995_MONOMER or MetaCyc_GIW4_1670_MONOMER | -
O3-acetyl-L-serine:thiosulfate 2-amino-2-carboxyethyltransferase (reducing, L-cysteine-forming) | H(+) + thioredoxin + trioxidosulfanidosulfate(1-) + O-acetyl-L-serine zwitterion <-> thioredoxin disulfide + acetate + L-cysteine zwitterion + HSO(3)(-) | intracellular | 2.5.1.47, 2.5.1.49, 4.2.99.8 | LMHCC_2420 or LMHCC_2035 | -
citrate oxaloacetate-lyase (forming acetate from the pro-S carboxymethyl group of citrate) | citrate <-> acetate + oxaloacetate | intracellular | 4.1.3.6 | LMHCC_1002 | -
O-acetyl-L-homoserine:methanethiol 3-amino-3-carboxypropyltransferase | H(+) + acetate + L-methionine zwitterion <-> methanethiol + O-acetyl-L-homoserine zwitterion | intracellular | 2.5.1.49, 4.2.99.10 | MetaCyc_GIW4_2069_MONOMER | -
RXN-14007 | 1-methylthio-xylulose 5-phosphate: C6H11O7PS + 2 H(+) <-> 1-deoxy-D-xylulose 5-phosphate(2-) + methanethiol | intracellular | - | - | -
MNXR24802_i | 2-iminoacetate + 1-deoxy-D-xylulose 5-phosphate(2-) + a thiocarboxy-adenylated-[ThiS-Protein] <-> a ThiS sulfur-carrier protein + 2 H2O + (R,Z)- 2-(2-carboxy-4-methylthiazol-5(2H)-ylidene)ethyl phosphate | intracellular | 2.8.1.10 | - | -
MNXR24017_i | diphosphate(3-) + a carboxy-adenylated-[ThiS sulfur-carrier protein] <-> a ThiS sulfur-carrier protein + ATP | intracellular | 2.7.7.73 | - | -
MNXR62641_i | 2 H(+) + 2-Methyl-4-amino-5-hydroxymethylpyrimidine diphosphate + (R,Z)- 2-(2-carboxy-4-methylthiazol-5(2H)-ylidene)ethyl phosphate <-> diphosphate(3-) + CO(2) + thiamine(1+) monophosphate(2-) | intracellular | 2.5.1.3 | MetaCyc_GIW4_2347_MONOMER | -
3-methyl-2-oxobutanoate:[dihydrolipoyllysine-residue (2-methylpropanoyl)transferase] lipoyllysine 2-oxidoreductase (decarboxylating, acceptor-2-methylpropanoylating) | H(+) + 3-methyl-2-oxobutanoate + Enzyme N6-(lipoyl)lysine <-> CO(2) + [Dihydrolipoyllysine-residue (2-methylpropanoyl)transferase] S-(2-methylpropanoyl)dihydrolipoyllysine | intracellular | 1.2.4.4 | LMHCC_1198 or LMHCC_1199 | -
(S)-3-Methyl-2-oxopentanoate:[dihydrolipoyllysine-residue (2-methylpropanoyl)transferase] lipoyllysine 2-oxidoreductase (decarboxylating, acceptor-2-methylpropanoylating) | H(+) + (S)-3-methyl-2-oxovalerate + Enzyme N6-(lipoyl)lysine <-> CO(2) + [Dihydrolipoyllysine-residue (2-methylpropanoyl)transferase] S-(2-methylbutanoyl)dihydrolipoyllysine | intracellular | 1.2.4.4 | LMHCC_1198 or LMHCC_1199 | -
4-methyl-2-oxopentanoate:[dihydrolipoyllysine-residue (2-methylpropanoyl)transferase] lipoyllysine 2-oxidoreductase (decarboxylating, acceptor-2-methylpropanoylating) | H(+) + 4-methyl-2-oxopentanoate + Enzyme N6-(lipoyl)lysine <-> CO(2) + [Dihydrolipoyllysine-residue (2-methylpropanoyl)transferase] S-(3-methylbutanoyl)dihydrolipoyllysine | intracellular | 1.2.4.4 | LMHCC_1198 or LMHCC_1199 | -
pyruvate:NAD+ 2-oxidoreductase (CoA-acetylating) | CoA + pyruvate + NAD(+) <-> NADH(2-) + CO(2) + acetyl-CoA(4-) | intracellular | 1.2.1.-, 1.2.1.51, 1.2.4.1, 1.8.1.4, 2.3.1.12 | LMHCC_0639 or LMHCC_1163 or LMHCC_1200 or LMHCC_1572 or LMHCC_1573 or LMHCC_1574 or LMHCC_1575 or MetaCyc_GIW4_1605_MONOMER | -
Acetyl-CoA:carbon-dioxide ligase (ADP-forming) | acetyl-CoA(4-) + Carboxybiotin-carboxyl-carrier protein <-> malonyl-CoA(5-) + Holo-[carboxylase] | intracellular | 6.4.1.2 | LMHCC_0995 or LMHCC_0996 or LMHCC_1214 or LMHCC_1215 | -
biotin-carboxyl-carrier-protein:carbon-dioxide ligase (ADP-forming) | ATP + bicarbonate + Holo-[carboxylase] <-> Carboxybiotin-carboxyl-carrier protein + ADP + phosphate | intracellular | 6.3.4.14 | LMHCC_1214 or LMHCC_0995 or LMHCC_0996 or LMHCC_1215 | -
MNXR22346_i | H2O + 3-[(3aS,4S,5R,7aS)-5-hydroxy-7a-methyl-1-oxo-octahydro-1H-inden-4-yl]-3-oxopropanoyl-CoA <-> H(+) + 3-[(3aS,4S,5R,7aS)-5-hydroxy-7a-methyl-1-oxo-octahydro-1H-indene-4-carboxylate + acetyl-CoA(4-) | intracellular | 3.1.2.- | - | -
MNXR55828_i | (R)-dihydrolipoamide + acetyl-CoA(4-) <-> CoA + S-acetyldihydrolipoamide | intracellular | 2.3.1.12 | MetaCyc_GIW4_1606_MONOMER | -
MNXR24111_i | CoA + a [pyruvate dehydrogenase E2 protein] N6-S-acetyldihydrolipoyl-L-lysine <-> a [pyruvate dehydrogenase E2 protein] N6-dihydrolipoyl-L-lysine + acetyl-CoA(4-) | intracellular | 2.3.1.12 | MetaCyc_GIW4_1606_MONOMER | -
MNXR24110_i | H(+) + NADH(2-) + a [pyruvate dehydrogenase E2 protein] N6-lipoyl-L-lysine <-> a [pyruvate dehydrogenase E2 protein] N6-dihydrolipoyl-L-lysine + NAD(+) | intracellular | 1.8.1.4 | - | -
2-Oxoglutarate dehydrogenase complex | CoA + 2-oxoglutarate + NAD(+) <-> NADH(2-) + CO(2) + succinyl-CoA(5-) | intracellular | 1.2.1.52, 1.2.4.2, 1.8.1.4, 2.3.1.61 | LMHCC_1200 or LMHCC_1572 | -
2-oxoglutarate:[dihydrolipoyllysine-residue succinyltransferase]-lipoyllysine 2-oxidoreductase (decarboxylating, acceptor-succinylating) | 2 H(+) + 2-oxoglutarate + Enzyme N6-(lipoyl)lysine <-> CO(2) + [Dihydrolipoyllysine-residue succinyltransferase] S-succinyldihydrolipoyllysine | intracellular | 1.2.4.2 | LMHCC_1200 or LMHCC_1572 | -
R09094 | H(+) + formate <-> CO(2) + H2 | intracellular | - | LMHCC_0005 or MetaCyc_GIW4_5_MONOMER | -
RXN-13158.c | NAD(+) + (2R,3S)-3-isopropylmalate(2-) <-> NADH(2-) + CO(2) + 4-methyl-2-oxopentanoate | intracellular | 1.1.1.85 | LMHCC_0572 or MetaCyc_GIW4_589_MONOMER | -
MNXR61998_i | H(+) + 4-methyl-2-oxopentanoate + an [apo BCAA dehydrogenase E2 protein] N6-lipoyl-L-lysine <-> a [apo BCAA dehydrogenase E2 protein] N6-S-[3-methylbutanoyl]dihydrolipoyl-L-lysine + CO(2) | intracellular | 1.2.4.4 | MetaCyc_GIW4_1233_MONOMER or MetaCyc_GIW4_1234_MONOMER | -
MNXR61993_i | a [apo BCAA dehydrogenase E2 protein] N6-S-[3-methylbutanoyl]dihydrolipoyl-L-lysine + CoA <-> an [apo BCAA dehydrogenase E2 protein] N6-dihydrolipoyl-L-lysine + isovaleryl-CoA | intracellular | 2.3.1.168 | MetaCyc_GIW4_1232_MONOMER | -
MNXR22918_i | H(+) + NADH(2-) + an [apo BCAA dehydrogenase E2 protein] N6-lipoyl-L-lysine <-> an [apo BCAA dehydrogenase E2 protein] N6-dihydrolipoyl-L-lysine + NAD(+) | intracellular | 1.8.1.4 | - | -
MNXR37192_i | 2-methylbutanoyl-CoA + an [apo BCAA dehydrogenase E2 protein] N6-dihydrolipoyl-L-lysine <-> [lipoamide acyltransferase] N6-S-[2-methylbutanoyl]dihydrolipoyl-L-lysine + CoA | intracellular | 2.3.1.168 | MetaCyc_GIW4_1232_MONOMER | -
MNXR20554_i | (S)-3-methyl-2-oxovalerate + an [apo BCAA dehydrogenase E2 protein] N6-lipoyl-L-lysine <-> [lipoamide acyltransferase] N6-S-[2-methylbutanoyl]dihydrolipoyl-L-lysine + CO(2) | intracellular | 1.2.4.4 | MetaCyc_GIW4_1233_MONOMER or MetaCyc_GIW4_1234_MONOMER | -
MNXR24112_i | H(+) + pyruvate + a [pyruvate dehydrogenase E2 protein] N6-lipoyl-L-lysine <-> CO(2) + a [pyruvate dehydrogenase E2 protein] N6-S-acetyldihydrolipoyl-L-lysine | intracellular | 1.2.4.1 | MetaCyc_GIW4_1607_MONOMER or MetaCyc_GIW4_1608_MONOMER | -
MNXR62612_i | Thiamine diphosphate + a [pyruvate dehydrogenase E2 protein] N6-S-acetyldihydrolipoyl-L-lysine <-> a [pyruvate dehydrogenase E2 protein] N6-lipoyl-L-lysine + 2-Hydroxyethyl-ThPP | intracellular | - | MetaCyc_GIW4_1607_MONOMER or MetaCyc_GIW4_1608_MONOMER | -
2-Acetolactate pyruvate-lyase (carboxylating) | pyruvate + 2-Hydroxyethyl-ThPP <-> H(+) + 2-acetyllactate + Thiamine diphosphate | intracellular | 2.2.1.6 | LMHCC_0554 or LMHCC_0575 or LMHCC_0576 | -
MNXR63289_i | H(+) + 2-acetyllactate + an oxidized electron acceptor <-> CO(2) + butane-2,3-dione + AH2 | intracellular | - | - | -
succinate:acceptor oxidoreductase | AH2 + fumarate(2-) <-> succinate(2-) + an oxidized electron acceptor | intracellular | 1.3.99.1 | LMHCC_2278 or MetaCyc_GIW4_2311_MONOMER | -
MNXR62680_i | AH2 + (2E)-3-[(3aS,4S,5R,7aS)-5-hydroxy-7a-methyl-1-oxo-octahydro-1H-inden-4-yl]prop-2-enoyl-CoA <-> 5-hydroxy-3-[(3aS,4S,5R,7aS)-7a-methyl-1,5-dioxo-octahydro-1H-inden-4-yl]propanoyl-CoA + an oxidized electron acceptor | intracellular | 1.3.99.- | - | -
MNXR22342_i | H(+) + NADPH + 3-[(3aS,4S,7aS)-7a-methyl-1,5-dioxo-octahydro-1H-inden-4-yl]propanoyl-CoA <-> 5-hydroxy-3-[(3aS,4S,5R,7aS)-7a-methyl-1,5-dioxo-octahydro-1H-inden-4-yl]propanoyl-CoA + NADP(+) | intracellular | 1.1.1.145 | - | -
MNXR23866_i | H(+) + NADPH + a trans hex-2-enoyl-[acp] <-> NADP(+) + a hexanoyl-[acp] | intracellular | 1.3.1.39 | MetaCyc_GIW4_388_MONOMER or MetaCyc_GIW4_1848_MONOMER | -
MNXR23949_i | H(+) + NADH(2-) + a trans hex-2-enoyl-[acp] <-> a hexanoyl-[acp] + NAD(+) | intracellular | 1.3.1.9 | - | -
MNXR63793_i | H(+) + a hexanoyl-[acp] + malonyl-CoA <-> CoA + CO(2) + a 3-oxo-octanoyl-[acp] | intracellular | 2.3.1.41 | MetaCyc_GIW4_354_MONOMER or MetaCyc_GIW4_355_MONOMER | -
MNXR37881_i | CO(2) + a 3-oxo-octanoyl-[acp] + holo-[acyl-carrier protein] <-> a malonyl-[acp] + a hexanoyl-[acp] | intracellular | 2.3.1.41 | - | -
MNXR37413_i | a 3-oxo-pimelyl-[acp] methyl ester + CO(2) + holo-[acyl-carrier protein] <-> a glutaryl-[acp] methyl ester + a malonyl-[acp] | intracellular | 2.3.1.41 | MetaCyc_GIW4_354_MONOMER or MetaCyc_GIW4_355_MONOMER | -
MNXR21508_i | H(+) + an enoylglutaryl-[acp] methyl ester + NADPH <-> a glutaryl-[acp] methyl ester + NADP(+) | intracellular | 1.3.1.10 | MetaCyc_GIW4_388_MONOMER or MetaCyc_GIW4_1848_MONOMER | -
MNXR23876_i | H(+) + NADPH + a trans dodec-2-enoyl-[acp] <-> NADP(+) + a dodecanoyl-[acp] | intracellular | 1.3.1.39 | MetaCyc_GIW4_388_MONOMER or MetaCyc_GIW4_1848_MONOMER | -
MNXR37884_i | CO(2) + a 3-oxo-myristoyl-[acp] + holo-[acyl-carrier protein] <-> a dodecanoyl-[acp] + a malonyl-[acp] | intracellular | 2.3.1.41 | - | -
MNXR64084_i | a cis-delta15-C34:1-[acp] + a malonyl-[acp] <-> a cis-delta17-3-oxo-C36:1-[acp] + CO(2) + holo-[acyl-carrier protein] | intracellular | 2.3.1.41 | MetaCyc_GIW4_354_MONOMER or MetaCyc_GIW4_355_MONOMER | -
MNXR64086_i | H(+) + a cis-delta17-3-oxo-C36:1-[acp] + NADPH <-> a cis-delta17-3-hydroxyC36:1-[acp] + NADP(+) | intracellular | 1.1.1.100 | - | -
MNXR23883_i | H(+) + NADPH + a trans hexadecenoyl-[acp] <-> a palmitoyl-[acp] + NADP(+) | intracellular | 1.3.1.39 | MetaCyc_GIW4_388_MONOMER or MetaCyc_GIW4_1848_MONOMER | -
MNXR63788_i | H(+) + a palmitoyl-[acp] + malonyl-CoA <-> a 3-oxo-stearoyl-[acp] + CoA + CO(2) | intracellular | 2.3.1.41 | MetaCyc_GIW4_354_MONOMER or MetaCyc_GIW4_355_MONOMER | -
RXN3O-1803 | a palmitoyl-[acp] + a malonyl-[acp] <-> a 3-oxo-stearoyl-[acp] + CO(2) + holo-[acyl-carrier protein] | intracellular | - | - | -
MNXR23932_i | H(+) + a 3-oxo-stearoyl-[acp] + NADPH <-> a (R)-3-hydroxystearoyl-[acp] + NADP(+) | intracellular | 1.1.1.100 | - | -
MNXR23933_i | a trans-octadec-2-enoyl-[acp] + H2O <-> a (R)-3-hydroxystearoyl-[acp] | intracellular | 4.2.1.59 | - | -
MNXR23880_i | H(+) + NADPH + a trans tetradec-2-enoyl-[acp] <-> NADP(+) + a myristoyl-[acp] | intracellular | 1.3.1.39 | MetaCyc_GIW4_388_MONOMER or MetaCyc_GIW4_1848_MONOMER | -
MNXR23953_i | H(+) + NADH(2-) + a trans tetradec-2-enoyl-[acp] <-> a myristoyl-[acp] + NAD(+) | intracellular | 1.3.1.9 | - | -
MNXR63797_i | H(+) + a myristoyl-[acp] + malonyl-CoA <-> CoA + CO(2) + a 3-oxo-palmitoyl-[acp] | intracellular | 2.3.1.41 | MetaCyc_GIW4_354_MONOMER or MetaCyc_GIW4_355_MONOMER | -
MNXR37885_i | CO(2) + a 3-oxo-palmitoyl-[acp] + holo-[acyl-carrier protein] <-> a myristoyl-[acp] + a malonyl-[acp] | intracellular | 2.3.1.41 | MetaCyc_GIW4_354_MONOMER or MetaCyc_GIW4_355_MONOMER | -
MNXR37315_i | a 3-oxo-cis-Δ7-tetradecenoyl-[acp] + CO(2) + holo-[acyl-carrier protein] <-> a cis-Δ5-dodecenoyl-[acp] + a malonyl-[acp] | intracellular | 2.3.1.41 | MetaCyc_GIW4_354_MONOMER or MetaCyc_GIW4_355_MONOMER | -
MNXR24132_i | H(+) + a trans-Δ3-cis-Δ5-dodecenoyl-[acp] + NADPH <-> a cis-Δ5-dodecenoyl-[acp] + NADP(+) | intracellular | 1.3.1.10 | MetaCyc_GIW4_388_MONOMER or MetaCyc_GIW4_1848_MONOMER | -
MNXR23862_i | H(+) + NADPH + a crotonyl-[acp] <-> NADP(+) + a butyryl-[acp] | intracellular | 1.3.1.39 | MetaCyc_GIW4_388_MONOMER or MetaCyc_GIW4_1848_MONOMER | -
MNXR63792_i | H(+) + a butyryl-[acp] + malonyl-CoA <-> CoA + CO(2) + a 3-oxo-hexanoyl-[acp] | intracellular | 2.3.1.41 | MetaCyc_GIW4_354_MONOMER or MetaCyc_GIW4_355_MONOMER | -
MNXR37880_i | CO(2) + a 3-oxo-hexanoyl-[acp] + holo-[acyl-carrier protein] <-> a butyryl-[acp] + a malonyl-[acp] | intracellular | 2.3.1.41 | - | -
MNXR23948_i | H(+) + NADH(2-) + a crotonyl-[acp] <-> a butyryl-[acp] + NAD(+) | intracellular | 1.3.1.9 | - | -
MNXR23934_i | H(+) + NADH(2-) + a trans-octadec-2-enoyl-[acp] <-> a stearoyl-[acp] + NAD(+) | intracellular | 1.3.1.9 | - | -
RXN3O-5293 | a stearoyl-[acp] + NADP(+) <-> a trans-octadec-2-enoyl-[acp] + NADPH + H(+) | intracellular | - | - | -
MNXR63775_i | H2O + a stearoyl-[acp] <-> H(+) + stearate + holo-[acyl-carrier protein] | intracellular | 3.1.2.14 | - | -
MNXR64009_i | a cis-delta17-C36:1-[acp] + a malonyl-[acp] <-> a cis-delta19-3-oxo-C38:1-[acp] + CO(2) + holo-[acyl-carrier protein] | intracellular | 2.3.1.41 | MetaCyc_GIW4_354_MONOMER or MetaCyc_GIW4_355_MONOMER | -
MNXR64012_i | H(+) + a cis-delta19-3-oxo-C38:1-[acp] + NADPH <-> a cis-delta19-3-hydroxyC38:1-[acp] + NADP(+) | intracellular | 1.1.1.100 | - | -
Acyl-[acyl-carrier protein]:NADP+ oxidoreductase | H(+) + a trans-2-enoyl-[acyl-carrier protein] + NADPH <-> NADP(+) + acyl-[acyl-carrier protein] | intracellular | 1.3.1.10, 1.3.1.39 | MetaCyc_GIW4_388_MONOMER or MetaCyc_GIW4_1848_MONOMER | -
MNXR61508_i | CO(2) + a 3-oxoacyl-[acp] + holo-[acyl-carrier protein] <-> a malonyl-[acp] + acyl-[acyl-carrier protein] | intracellular | 2.3.1.41 | MetaCyc_GIW4_354_MONOMER or MetaCyc_GIW4_355_MONOMER | -
MNXR64020_i | a cis-delta11-3-oxo-C30:1-[acp] + CO(2) + holo-[acyl-carrier protein] <-> a cis-delta9-C28:1-[acp] + a malonyl-[acp] | intracellular | 2.3.1.41 | MetaCyc_GIW4_354_MONOMER or MetaCyc_GIW4_355_MONOMER | -
MNXR64045_i | a cis-delta5-C24:1-[acp] + a malonyl-[acp] <-> a cis-delta7-3-oxo-C26:1-[acp] + CO(2) + holo-[acyl-carrier protein] | intracellular | 2.3.1.41 | MetaCyc_GIW4_354_MONOMER or MetaCyc_GIW4_355_MONOMER | -
MNXR64052_i | H(+) + a cis-delta7-3-oxo-C26:1-[acp] + NADPH <-> a cis-delta7-3-hydroxyC26:1-[acp] + NADP(+) | intracellular | 1.1.1.100 | - | -
MNXR23872_i | H(+) + NADPH + a trans-Δ2-decenoyl-[acp] <-> NADP(+) + a decanoyl-[acp] | intracellular | 1.3.1.39 | - | -
MNXR37883_i | CO(2) + a 3-oxo-dodecanoyl-[acp] + holo-[acyl-carrier protein] <-> a decanoyl-[acp] + a malonyl-[acp] | intracellular | 2.3.1.41 | - | -
MNXR63795_i | H(+) + a decanoyl-[acp] + malonyl-CoA <-> CoA + CO(2) + a 3-oxo-dodecanoyl-[acp] | intracellular | 2.3.1.41 | MetaCyc_GIW4_354_MONOMER or MetaCyc_GIW4_355_MONOMER | -
MNXR23874_i | H(+) + NADPH + a 3-oxo-dodecanoyl-[acp] <-> a (R)-3-hydroxydodecanoyl-[acp] + NADP(+) | intracellular | 1.1.1.100 | - | -
MNXR23875_i | H2O + a trans dodec-2-enoyl-[acp] <-> a (R)-3-hydroxydodecanoyl-[acp] | intracellular | 4.2.1.59 | - | -
MNXR23869_i | H(+) + NADPH + a trans oct-2-enoyl-[acp] <-> NADP(+) + an octanoyl-[acp] | intracellular | 1.3.1.39 | - | -
MNXR63794_i | H(+) + an octanoyl-[acp] + malonyl-CoA <-> CoA + CO(2) + a 3-oxo-decanoyl-[acp] | intracellular | 2.3.1.41 | MetaCyc_GIW4_354_MONOMER or MetaCyc_GIW4_355_MONOMER | -
MNXR37882_i | CO(2) + a 3-oxo-decanoyl-[acp] + holo-[acyl-carrier protein] <-> an octanoyl-[acp] + a malonyl-[acp] | intracellular | 2.3.1.41 | - | -
MNXR23950_i | H(+) + NADH(2-) + a trans oct-2-enoyl-[acp] <-> an octanoyl-[acp] + NAD(+) | intracellular | 1.3.1.9 | MetaCyc_GIW4_388_MONOMER or MetaCyc_GIW4_1848_MONOMER | -
MNXR22345_i | H(+) + NADH(2-) + 3-[(3aS,4S,5R,7aS)-5-hydroxy-7a-methyl-1-oxo-octahydro-1H-inden-4-yl]-3-oxopropanoyl-CoA <-> NAD(+) + 3-[(3aS,4S,5R,7aS)-5-hydroxy-7a-methyl-1-oxo-octahydro-1H-inden-4-yl]-3-hydroxypropanoyl-CoA | intracellular | 1.1.1.35 | - | -
MNXR22344_i | H2O + (2E)-3-[(3aS,4S,5R,7aS)-5-hydroxy-7a-methyl-1-oxo-octahydro-1H-inden-4-yl]prop-2-enoyl-CoA <-> 3-[(3aS,4S,5R,7aS)-5-hydroxy-7a-methyl-1-oxo-octahydro-1H-inden-4-yl]-3-hydroxypropanoyl-CoA | intracellular | 4.2.1.- | - | -
MNXR62675_i | H(+) + NADH(2-) + propanoyl-CoA <-> CoA + NAD(+) + propanal | intracellular | 1.2.1.- | MetaCyc_GIW4_1519_MONOMER | -
MNXR20330_i | H(+) + NADH(2-) + a trans-2-enoyl-[acyl-carrier protein] <-> a 2,3,4-saturated fatty acyl-[acp] + NAD(+) | intracellular | 1.3.1.9 | - | -
MNXR20331_i | H(+) + a trans-2-enoyl-[acyl-carrier protein] + NADPH <-> NADP(+) + a 2,3,4-saturated fatty acyl-[acp] | intracellular | 1.3.1.10 | - | -
MNXR36837_i | CO(2) + a 3-oxoacyl-[acp] + holo-[acyl-carrier protein] <-> a 2,3,4-saturated fatty acyl-[acp] + a malonyl-[acp] | intracellular | 2.3.1.41 | MetaCyc_GIW4_354_MONOMER or MetaCyc_GIW4_355_MONOMER | -
MNXR63931_i | a 1,2-diacylglycerol-3-phosphate + holo-[acyl-carrier protein] <-> 1-acyl-sn-glycerol 3-phosphate + a 2,3,4-saturated fatty acyl-[acp] | intracellular | 2.3.1.51 | - | -
acyl-ACP:1-acyl-sn-glycerol-3-phosphate 2-O-acyltransferase | a 1,2-diacylglycerol-3-phosphate + holo-[acyl-carrier protein] <-> 1-acyl-sn-glycerol 3-phosphate + acyl-[acyl-carrier protein] | intracellular | 2.3.1.51 | MetaCyc_GIW4_953_MONOMER | -
acyl-ACP:sn-glycerol-3-phosphate 1-O-acyltransferase | sn-glycerol 3-phosphate(2-) + acyl-[acyl-carrier protein] <-> 1-acyl-sn-glycerol 3-phosphate + holo-[acyl-carrier protein] | intracellular | 2.3.1.15 | MetaCyc_GIW4_762_MONOMER | -
MNXR64034_i | a cis-delta11-C30:1-[acp] + a malonyl-[acp] <-> a cis-delta13-3-oxo-C32:1-[acp] + CO(2) + holo-[acyl-carrier protein] | intracellular | 2.3.1.41 | MetaCyc_GIW4_354_MONOMER or MetaCyc_GIW4_355_MONOMER | -
MNXR64039_i | H(+) + a cis-delta13-3-oxo-C32:1-[acp] + NADPH <-> a cis-delta13-3-hydroxyC32:1-[acp] + NADP(+) | intracellular | 1.1.1.100 | - | -
MNXR20971_i | H(+) + a trans-Δ3-cis-Δ9-hexadecenoyl-[acp] + NADPH <-> NADP(+) + a palmitoleoyl-[acp] | intracellular | 1.3.1.10 | MetaCyc_GIW4_388_MONOMER or MetaCyc_GIW4_1848_MONOMER | -
MNXR36778_i | a 3-oxo-cis-vaccenoyl-[acp] + CO(2) + holo-[acyl-carrier protein] <-> a palmitoleoyl-[acp] + a malonyl-[acp] | intracellular | 2.3.1.179 | - | -
MNXR37888_i | H2O + a palmitoleoyl-[acp] <-> H(+) + holo-[acyl-carrier protein] + palmitoleate | intracellular | 3.1.2.14 | - | -
MNXR64047_i | a cis-delta13-C32:1-[acp] + a malonyl-[acp] <-> a cis-delta15-3-oxo-C34:1-[acp] + CO(2) + holo-[acyl-carrier protein] | intracellular | 2.3.1.41 | MetaCyc_GIW4_354_MONOMER or MetaCyc_GIW4_355_MONOMER | -
MNXR64051_i | H(+) + a cis-delta15-3-oxo-C34:1-[acp] + NADPH <-> a cis-delta15-3-hydroxyC34:1-[acp] + NADP(+) | intracellular | 1.1.1.100 | - | -
MNXR20967_i | H(+) + a trans-Δ3-cis-Δ7-tetradecenoyl-[acp] + NADPH <-> a cis-Δ7-tetradecenoyl-[acp] + NADP(+) | intracellular | 1.3.1.10 | MetaCyc_GIW4_388_MONOMER or MetaCyc_GIW4_1848_MONOMER | -
MNXR37316_i | a 3-oxo-cis-Δ9-hexadecenoyl-[acp] + CO(2) + holo-[acyl-carrier protein] <-> a cis-Δ7-tetradecenoyl-[acp] + a malonyl-[acp] | intracellular | 2.3.1.41 | - | -
MNXR64038_i | a cis-docos-3-enoyl-[acp] + a malonyl-[acp] <-> a cis-delta5-3-oxo-C24:1-[acp] + CO(2) + holo-[acyl-carrier protein] | intracellular | 2.3.1.41 | MetaCyc_GIW4_354_MONOMER or MetaCyc_GIW4_355_MONOMER | -
MNXR64080_i | H(+) + a cis-delta5-3-oxo-C24:1-[acp] + NADPH <-> a cis-delta5-3-hydroxyC24:1-[acp] + NADP(+) | intracellular | 1.1.1.100 | - | -
MNXR21512_i | H(+) + an enoylpimelyl-[acp] methyl ester + NADPH <-> a pimelyl-[acp] methyl ester + NADP(+) | intracellular | 1.3.1.10 | MetaCyc_GIW4_388_MONOMER or MetaCyc_GIW4_1848_MONOMER | -
5,6,7,8-tetrahydropteridine:NADP+ oxidoreductase | H(+) + 6,7-dihydropteridine + NADPH <-> 5,6,7,8-tetrahydropteridine + NADP(+) | intracellular | 1.5.1.34 | MetaCyc_GIW4_1717_MONOMER | -
MNXR20718_i | an oxidized nitroaromatic compound + NADPH <-> a reduced nitroaromatic compound + NADP(+) | intracellular | 1.-.-.- | MetaCyc_GIW4_1717_MONOMER | -
MNXR36761_i | H2O + NADP(+) + 6-methoxy-2-octaprenylhydroquinone <-> H(+) + 2-methoxy-6-(all-trans-octaprenyl)phenol + dioxygen + NADPH | intracellular | 1.14.13.- | - | -
MNXR62055_i | H2O + 3-demethylubiquinol-8 + an oxidized electron acceptor <-> 5-methoxy-2-methyl-3-octaprenylhydroquinone + AH2 + dioxygen | intracellular | 1.14.-.- | - | -
MNXR36762_i | H(+) + 5-methoxy-2-methyl-3-octaprenylhydroquinone + S-adenosyl-L-homocysteine <-> S-adenosyl-L-methionine + 6-methoxy-2-octaprenylhydroquinone | intracellular | 2.1.1.201 | MetaCyc_GIW4_641_MONOMER | -
MNXR49917_i | S-adenosyl-L-methionine + a reduced flavodoxin + a [formate C acetyltransferase]-glycine <-> a [formate C acetyltransferase]-glycin -2-yl radical + a flavodoxin semiquinone + 5'-deoxyadenosine + L-methionine zwitterion | intracellular | 1.97.1.4 | MetaCyc_GIW4_1198_MONOMER or MetaCyc_GIW4_2385_MONOMER | -
MNXR57577_i | 3 H(+) + 5'-deoxyadenosine + formate + L-methionine zwitterion + 4-amino-2-methyl-5-phosphonatomethylpyrimidine(2-) + carbon monoxide <-> S-adenosyl-L-methionine + 5-amino-1-(5-phosphonato-D-ribosyl)imidazol-3-ium | intracellular | 4.1.99.17 | - | -
MNXR24845_i | S-adenosyl-L-homocysteine + N7-methylguanine46 in tRNA <-> guanine46 in tRNA + S-adenosyl-L-methionine | intracellular | 2.1.1.33 | MetaCyc_GIW4_984_MONOMER | -
S-adenosyl-L-methionine:uroporphyrinogen-III C-methyltransferase | H(+) + S-adenosyl-L-homocysteine + precorrin-1(8-) <-> S-adenosyl-L-methionine + uroporphyrinogen III(8-) | intracellular | 2.1.1.107 | MetaCyc_GIW4_1543_MONOMER | -
MNXR9218_i | 2 H(+) + S-adenosyl-L-homocysteine + cobalt-precorrin-6A <-> S-adenosyl-L-methionine + cobalt-precorrin-5B | intracellular | 2.1.1.195 | MetaCyc_GIW4_1491_MONOMER | -
MNXR9226_i | H2O + cobalt-precorrin-5A <-> H(+) + cobalt-precorrin-5B + acetaldehyde | intracellular | 3.7.1.12 | MetaCyc_GIW4_1487_MONOMER | -
fluoroacetaldehyde:L-threonine aldehydetransferase | 4-fluoro-L-threonine zwitterion + acetaldehyde <-> L-threonine zwitterion + fluoroacetaldehyde | intracellular | 2.2.1.8 | - | -
fluoroacetaldehyde:NAD+ oxidoreductase | H2O + fluoroacetaldehyde + NAD(+) <-> 2 H(+) + NADH(2-) + fluoroacetate | intracellular | 1.2.1.69 | - | -
MNXR61443_i | H(+) + NADH(2-) + 2-methylacetoacetyl-CoA(4-) <-> 2-methyl-3-hydroxybutyryl-CoA + NAD(+) | intracellular | 1.1.1.178 | MetaCyc_GIW4_764_MONOMER | -
MNXR64201_i | H2O + 2-methylbut-2-enoyl-CoA <-> 2-methyl-3-hydroxybutyryl-CoA | intracellular | 4.2.1.17 | MetaCyc_GIW4_930_MONOMER | -
Dihydrolipoamide:NAD+ oxidoreductase | H(+) + NADH(2-) + lipoamide <-> (R)-dihydrolipoamide + NAD(+) | intracellular | 1.8.1.4 | MetaCyc_GIW4_1235_MONOMER or MetaCyc_GIW4_1605_MONOMER | -
MNXR61473_i | H(+) + NADH(2-) + a [lipoyl-carrier protein] N6-lipoyl-L-lysine <-> a [lipoyl-carrier protein] N6-dihydrolipoyl-L-lysine + NAD(+) | intracellular | 1.8.1.4 | MetaCyc_GIW4_1235_MONOMER or MetaCyc_GIW4_1605_MONOMER | -
MNXR23378_i | H(+) + NADH(2-) + a [glycine-cleavage complex H protein] N6-lipoyl-L-lysine <-> a [glycine-cleavage complex H protein] N6-dihydrolipoyl-L-lysine + NAD(+) | intracellular | 1.8.1.4 | - | -
MNXR20390_i | a [glycine-cleavage complex H protein] N6-aminomethyldihydrolipoyl-L-lysine + (6S)-5,6,7,8-tetrahydrofolate <-> a [glycine-cleavage complex H protein] N6-dihydrolipoyl-L-lysine + NH4(+) + (6R)-5,10-methylenetetrahydrofolate | intracellular | 2.1.2.10 | MetaCyc_GIW4_1258_MONOMER | -
R09093 | (6R)-5,10-methylenetetrahydrofolate + H2O <-> formaldehyde + (6S)-5,6,7,8-tetrahydrofolate | intracellular | - | - | -
methanol:hydrogen-peroxide oxidoreductase | 2 H2O + formaldehyde <-> methanol + hydrogen peroxide | intracellular | 1.11.1.21, 1.11.1.6, 1.11.1.7 | LMHCC_2737 | -
MNXR62209_i | H2O + methyl (-)-jasmonate <-> H(+) + methanol + jasmonate | intracellular | 3.1.1.1 | MetaCyc_GIW4_145_MONOMER or MetaCyc_GIW4_2085_MONOMER or MetaCyc_GIW4_147_MONOMER | -
MNXR24752_i | H(+) + methanol + salicylate <-> methyl salicylate + H2O | intracellular | 3.1.1.1 | MetaCyc_GIW4_145_MONOMER or MetaCyc_GIW4_2085_MONOMER or MetaCyc_GIW4_147_MONOMER | -
MNXR21002_i | H(+) + methanol + indole-3-acetate <-> methyl indole-3-acetate + H2O | intracellular | 3.1.1.1 | MetaCyc_GIW4_145_MONOMER or MetaCyc_GIW4_2085_MONOMER or MetaCyc_GIW4_147_MONOMER | -
MNXR63976_i | H2O + methyl β-D-glucoside 6-phosphate <-> methanol + beta-D-glucose 6-phosphate(2-) | intracellular | 3.2.1.86 | MetaCyc_GIW4_2129_MONOMER or MetaCyc_GIW4_2144_MONOMER or MetaCyc_GIW4_2809_MONOMER | -
MNXR24841_i | H2O + alpha,alpha-trehalose 6-phosphate(2-) <-> beta-D-glucose + beta-D-glucose 6-phosphate(2-) | intracellular | 3.2.1.93 | MetaCyc_GIW4_1801_MONOMER or MetaCyc_GIW4_1352_MONOMER | -
MNXR61961_i | beta-D-glucose + L-glutamine residue <-> an ubiquinol + D-glucono-1,5-lactone | intracellular | 1.1.5.2 | - | -
MNXR63948_i | (S)-dihydroorotate + L-glutamine residue <-> an ubiquinol + orotate | intracellular | 1.3.5.2, 1.3.99.11 | MetaCyc_GIW4_738_MONOMER | -
MNXR63906_i | 4 H(+) + 2 H2O + 2 L-glutamine residue <-> 4 H(+) + 2 an ubiquinol + dioxygen | intracellular | 1.10.3.- | MetaCyc_GIW4_2861_MONOMER | -
MNXR62587_i | 5 H(+) + 2 H2O + 2 L-glutamine residue <-> 5 H(+) + 2 an ubiquinol + dioxygen | intracellular | 1.10.3.10, 1.10.3.11 | MetaCyc_GIW4_2861_MONOMER | -
MNXR63900_i | L-glutamine residue + sn-glycerol 3-phosphate(2-) <-> an ubiquinol + glycerone phosphate | intracellular | 1.1.5.3 | - | -
MNXR62271_i | ethanol + L-glutamine residue <-> an ubiquinol + acetaldehyde | intracellular | 1.1.5.5 | MetaCyc_GIW4_2111_MONOMER | -
MNXR64189_i | succinate(2-) + L-glutamine residue <-> an ubiquinol + fumarate(2-) | intracellular | 1.3.5.1 | MetaCyc_GIW4_554_MONOMER | -
MNXR52112_i | succinate(2-) + a menaquinone <-> a menaquinol + fumarate(2-) | intracellular | 1.3.5.4 | MetaCyc_GIW4_554_MONOMER | -
MNXR52452_i | a menaquinol + oxaloacetate <-> a menaquinone + (S)-malate | intracellular | 1.1.5.4 | - | -
MNXR63934_i | protoporphyrinogen(2-) + 3 a menaquinone <-> 3 a menaquinol + Protoporphyrin | intracellular | 1.3.5.3 | - | -
MNXR37177_i | a quinone + (S)-malate <-> a quinol + oxaloacetate | intracellular | 1.1.5.4 | MetaCyc_GIW4_1603_MONOMER | -
MNXR6776_i | oxaloacetate + phosphate <-> bicarbonate + phosphoenolpyruvate | intracellular | 4.1.1.31 | - | -
MNXR61460_i | H(+) + NADH(2-) + bicarbonate + propanoyl-CoA <-> CoA + H2O + 2-methyl-3-oxopropanoate + NAD(+) | intracellular | 1.2.1.27 | MetaCyc_GIW4_2286_MONOMER | -
MNXR22917_i | H(+) + NADH(2-) + a [2-oxoglutarate dehydrogenase E2 protein] N6-lipoyl-L-lysine <-> a [2-oxoglutarate dehydrogenase E2 protein] N6-dihydrolipoyl-L-lysine + NAD(+) | intracellular | 1.8.1.4 | - | -
MNXR63852_i | H(+) + a [2-oxoglutarate dehydrogenase E2 protein] N6-dihydrolipoyl-L-lysine + succinyl-CoA <-> CoA + a [2-oxoglutarate dehydrogenase E2 protein] N6-S-succinyldihydrolipoyl-L-lysine | intracellular | 2.3.1.61 | - | -
MNXR19607_i | 2 H(+) + a [2-oxoglutarate dehydrogenase E2 protein] N6-lipoyl-L-lysine + 2-oxoglutarate <-> a [2-oxoglutarate dehydrogenase E2 protein] N6-S-succinyldihydrolipoyl-L-lysine + CO(2) | intracellular | 1.2.4.2 | - | -
MNXR63796_i | H(+) + a dodecanoyl-[acp] + malonyl-CoA <-> CoA + CO(2) + a 3-oxo-myristoyl-[acp] | intracellular | 2.3.1.41 | MetaCyc_GIW4_354_MONOMER or MetaCyc_GIW4_355_MONOMER | -
MNXR23878_i | H(+) + NADPH + a 3-oxo-myristoyl-[acp] <-> NADP(+) + an (3R)-3-hydroxymyristoyl-[acp] | intracellular | 1.1.1.100 | - | -
MNXR23879_i | H2O + a trans tetradec-2-enoyl-[acp] <-> an (3R)-3-hydroxymyristoyl-[acp] | intracellular | 4.2.1.59 | MetaCyc_GIW4_71_MONOMER | -